Path2Models BMID000000142129: Thiamine metabolism
Organism: Streptococcus suis ST1
5 reactions and 5 genes.
The model assigns no subsystems; reactions are grouped by the KEGG pathway of their KEGG reaction, so a group may be only a fragment of its pathway. Arrows are two-way because the pipeline did not curate directions.

1. ATP:thiamine-diphosphate phosphotransferase (MNXR55955_i), EC 2.7.4.15, 2.7.6.2
   Thiamin triphosphate + ADP <=> ATP + Thiamine diphosphate  (intracellular)
   Genes: SSUST1_1887

2. ATP:thiamine diphosphotransferase (MNXR59170_i), EC 2.7.6.2
   H(+) + AMP + Thiamine diphosphate <=> ATP + Thiamine  (intracellular)
   Genes: SSUST1_1887

3. Thiamin-triphosphate phosphohydrolase (MNXR55944_i), EC 3.6.1.28
   Thiamin triphosphate + H2O <=> H(+) + Thiamine diphosphate + phosphate  (intracellular)
   Genes: SSUST1_1887

4. L-cysteine:[ThiI] sulfurtransferase (MNXR48815_i), EC 2.8.1.7
   L-cysteine zwitterion + [Enzyme]-cysteine <=> L-alanine zwitterion + [Enzyme]-S-sulfanylcysteine  (intracellular)
   Genes: SSUST1_0878 or SSUST1_1058 or SSUST1_1761

5. R07461 (MNXR17315_i)
   [Enzyme]-S-sulfanylcysteine + C15813 <=> C15814  (intracellular)
   Genes: SSUST1_1057